867_or_mb1_mdr_rdr_dp_mb2_lib_bz_fix (JorgeAEP/JorgeEspejel_MasterThesis): Energy Production and Conversion
Organism: an organism or community that the file does not name
3 reactions and 3 genes.
The model file names no subsystems; reactions are grouped by the subsystem or pathway that their identifiers have in BiGG, VMH, KEGG or MetaCyc, so a group may be only a fragment of its pathway.

- FADH2 + Menaquinone 7 → FAD + Menaquinol 7 in the cytosol. FADH2 dehydrogenase (menaquinone 7 as acceptor), encoded by NKCLLO_01874.
- L-Malate + Menaquinone 7 → Menaquinol 7 + Oxaloacetate in the cytosol. Malate dehydrogenase (menaquinone 7 as acceptor), encoded by NKCLLO_04377.
- ATP + Sedoheptulose 7-phosphate → ADP + Sedoheptulose 1,7-bisphosphate + H+ in the cytosol. Phosphofructokinase (s7p), encoded by NKCLLO_01234.

Genes: NKCLLO_01874, NKCLLO_04377, NKCLLO_01234